Pathway: Carbon metabolism - Escherichia coli O8 IAI1 (commensal)
KEGG pathway ecr01200
Organism: Escherichia coli O8 IAI1 (commensal) (Prokaryotes > Bacteria > Enterobacteria > Escherichia)
Projected from a reference pathway through KEGG orthologs, so not all of it need apply to this organism.
Class: Pathway map

Carbon metabolism is the most basic aspect of life. This map presents an overall view of central carbon metabolism, where the number of carbons is shown for each compound denoted by a circle, excluding a cofactor (CoA, CoM, THF, or THMPT) that is replaced by an asterisk. The map contains carbon utilization pathways of glycolysis (map00010), pentose phosphate pathway (map00030), and citrate cycle (map00020), and six known carbon fixation pathways (map00710 and map00720) as well as some pathways of methane metabolism (map00680). The six carbon fixation pathways are: (1) reductive pentose phosphate cycle (Calvin cycle) in plants and cyanobacteria that perform oxygenic photosynthesis, (2) reductive citrate cycle in photosynthetic green sulfur bacteria and some chemolithoautotrophs, (3) 3-hydroxypropionate bi-cycle in photosynthetic green nonsulfur bacteria, two variants of 4-hydroxybutyrate pathways in Crenarchaeota called (4) hydroxypropionate-hydroxybutyrate cycle and (5) dicarboxylate-hydroxybutyrate cycle, and (6) reductive acetyl-CoA pathway in methanogenic bacteria.

## Pentose phosphate pathway (Pentose phosphate cycle) (module M00004, complete in this genome)
(1) beta-D-Glucose 6-phosphate => D-Glucono-1,5-lactone 6-phosphate. beta-D-Glucose 6-phosphate + NADP+ <=> D-Glucono-1,5-lactone 6-phosphate + NADPH + H+ (R02736, EC 1.1.1.363, 1.1.1.49). Catalysed by glucose-6-phosphate 1-dehydrogenase: zwf (ECIAI1_1925). Alternatively: beta-D-Glucose 6-phosphate + NAD+ <=> D-Glucono-1,5-lactone 6-phosphate + NADH + H+ (R10907, EC 1.1.1.363). Catalysed by glucose-6-phosphate 1-dehydrogenase: zwf.
(2) D-Glucono-1,5-lactone 6-phosphate => 6-Phospho-D-gluconate. D-Glucono-1,5-lactone 6-phosphate + H2O <=> 6-Phospho-D-gluconate (R02035, EC 3.1.1.31). Catalysed by 6-phosphogluconolactonase: pgl (ECIAI1_0735).
(3) 6-Phospho-D-gluconate => D-Ribulose 5-phosphate. 6-Phospho-D-gluconate + NADP+ <=> D-Ribulose 5-phosphate + CO2 + NADPH + H+ (R01528, EC 1.1.1.44). Catalysed by 6-phosphogluconate dehydrogenase: gnd (ECIAI1_2109). Alternatively: 6-Phospho-D-gluconate + NAD+ <=> D-Ribulose 5-phosphate + CO2 + NADH + H+ (R10221, EC 1.1.1.343). Catalysed by 6-phosphogluconate dehydrogenase: gnd.
(4) D-Ribulose 5-phosphate <=> D-Xylulose 5-phosphate (R01529, EC 5.1.3.1). Catalysed by ribulose-phosphate 3-epimerase: rpe (ECIAI1_3524).
(5) From the product of step 3: D-Ribulose 5-phosphate <=> D-Ribose 5-phosphate. D-Ribose 5-phosphate <=> D-Ribulose 5-phosphate (R01056, EC 5.3.1.6). Catalysed by ribose 5-phosphate isomerase A: rpiA (ECIAI1_3034); ribose 5-phosphate isomerase B: ECIAI1_4320.
(6) D-Ribose 5-phosphate + D-Xylulose 5-phosphate <=> Sedoheptulose 7-phosphate + D-Glyceraldehyde 3-phosphate. Sedoheptulose 7-phosphate + D-Glyceraldehyde 3-phosphate <=> D-Ribose 5-phosphate + D-Xylulose 5-phosphate (R01641, EC 2.2.1.1). Catalysed by transketolase: tktB (ECIAI1_2513), tktA (ECIAI1_3060).
(7) Sedoheptulose 7-phosphate + D-Glyceraldehyde 3-phosphate <=> D-Erythrose 4-phosphate + D-Fructose 6-phosphate (R08575, EC 2.2.1.2). Catalysed by transaldolase: talB (ECIAI1_0009), talA (ECIAI1_2512).
(8) D-Erythrose 4-phosphate + D-Xylulose 5-phosphate <=> D-Fructose 6-phosphate + D-Glyceraldehyde 3-phosphate. D-Fructose 6-phosphate + D-Glyceraldehyde 3-phosphate <=> D-Erythrose 4-phosphate + D-Xylulose 5-phosphate (R01067, EC 2.2.1.1). Catalysed by transketolase: tktB, tktA.
(9) D-Fructose 6-phosphate <=> alpha-D-Glucose 6-phosphate. alpha-D-Glucose 6-phosphate <=> D-Fructose 6-phosphate (R13199, EC 5.3.1.9). Catalysed by glucose-6-phosphate isomerase: pgi (ECIAI1_4250).
(10) alpha-D-Glucose 6-phosphate <=> beta-D-Glucose 6-phosphate (R02739, EC 5.3.1.9). Catalysed by glucose-6-phosphate isomerase: pgi.

## Glycolysis (Embden-Meyerhof pathway), glucose => pyruvate (module M00001, complete in this genome)
(1) alpha-D-Glucose => alpha-D-Glucose 6-phosphate. ATP + alpha-D-Glucose <=> ADP + alpha-D-Glucose 6-phosphate (R01786, EC 2.7.1.2). Catalysed by glucokinase: glk (ECIAI1_2454).
(2) alpha-D-Glucose 6-phosphate <=> D-Fructose 6-phosphate. Reaction R13199 (pgi), as in step 9 of module M00004.
(3) D-Fructose 6-phosphate => D-Fructose 1,6-bisphosphate. ATP + D-Fructose 6-phosphate <=> ADP + D-Fructose 1,6-bisphosphate (R00756, EC 2.7.1.11). Catalysed by 6-phosphofructokinase 1: pfkA (ECIAI1_4121); 6-phosphofructokinase 2: pfkB (ECIAI1_1781).
(4) D-Fructose 1,6-bisphosphate <=> Glycerone phosphate + D-Glyceraldehyde 3-phosphate (R01068, EC 4.1.2.13). Catalysed by fructose-bisphosphate aldolase, class II: fbaA (ECIAI1_3045); fructose-bisphosphate aldolase, class I: fbaB (ECIAI1_2171).
(5) Glycerone phosphate <=> D-Glyceraldehyde 3-phosphate. D-Glyceraldehyde 3-phosphate <=> Glycerone phosphate (R01015, EC 5.3.1.1). Catalysed by triosephosphate isomerase (TIM): tpiA (ECIAI1_4124).
(6) D-Glyceraldehyde 3-phosphate <=> 3-Phospho-D-glyceroyl phosphate. D-Glyceraldehyde 3-phosphate + Orthophosphate + NAD+ <=> 3-Phospho-D-glyceroyl phosphate + NADH + H+ (R01061, EC 1.2.1.12). Catalysed by glyceraldehyde 3-phosphate dehydrogenase (phosphorylating): gapC (ECIAI1_1411), gapA (ECIAI1_1843).
(7) 3-Phospho-D-glyceroyl phosphate <=> 3-Phospho-D-glycerate. ATP + 3-Phospho-D-glycerate <=> ADP + 3-Phospho-D-glyceroyl phosphate (R01512, EC 2.7.2.3). Catalysed by phosphoglycerate kinase: pgk (ECIAI1_3046).
(8) 3-Phospho-D-glycerate <=> 2-Phospho-D-glycerate. 2-Phospho-D-glycerate <=> 3-Phospho-D-glycerate (R01518, EC 5.4.2.11, 5.4.2.12). Catalysed by 2,3-bisphosphoglycerate-dependent phosphoglycerate mutase: gpmA (ECIAI1_0723); 2,3-bisphosphoglycerate-independent phosphoglycerate mutase: gpmI (ECIAI1_3785); 2,3-bisphosphoglycerate-dependent phosphoglycerate mutase: ytjC (ECIAI1_4620).
(9) 2-Phospho-D-glycerate <=> Phosphoenolpyruvate. 2-Phospho-D-glycerate <=> Phosphoenolpyruvate + H2O (R00658, EC 4.2.1.11). Catalysed by enolase 1/2/3: eno (ECIAI1_2887).
(10) Phosphoenolpyruvate => Pyruvate. ATP + Pyruvate <=> ADP + Phosphoenolpyruvate (R00200, EC 2.7.1.40). Catalysed by pyruvate kinase: pykF (ECIAI1_1728), pykA (ECIAI1_1927).

## Citrate cycle (TCA cycle, Krebs cycle) (module M00009, complete in this genome)
(1) Acetyl-CoA + Oxaloacetate <=> Citrate. Citrate + CoA <=> Acetyl-CoA + H2O + Oxaloacetate (R00351, EC 2.3.3.1, 2.3.3.5). Catalysed by citrate synthase: gltA (ECIAI1_0694); 2-methylcitrate synthase: prpC (ECIAI1_0334).
(2) Citrate => Isocitrate. Citrate <=> cis-Aconitate + H2O (R01325, EC 4.2.1.3). Catalysed by aconitate hydratase: ybhJ (ECIAI1_0741), acnA (ECIAI1_1299); aconitate hydratase 2 / 2-methylisocitrate dehydratase: acnB (ECIAI1_0116). Then: Isocitrate <=> cis-Aconitate + H2O (R01900, EC 4.2.1.3). Catalysed by aconitate hydratase: ybhJ, acnA; aconitate hydratase 2 / 2-methylisocitrate dehydratase: acnB. Alternatively: Citrate <=> Isocitrate (R01324, EC 4.2.1.3). Catalysed by aconitate hydratase: ybhJ, acnA; aconitate hydratase 2 / 2-methylisocitrate dehydratase: acnB.
(3) Isocitrate => 2-Oxoglutarate. Isocitrate + NADP+ <=> Oxalosuccinate + NADPH + H+ (R01899, EC 1.1.1.42). Catalysed by isocitrate dehydrogenase: icd (ECIAI1_1174). Then: Oxalosuccinate <=> 2-Oxoglutarate + CO2 (R00268, EC 1.1.1.42). Catalysed by isocitrate dehydrogenase: icd. Alternatively: Isocitrate + NADP+ <=> 2-Oxoglutarate + CO2 + NADPH + H+ (R00267, EC 1.1.1.42). Catalysed by isocitrate dehydrogenase: icd.
(4) 2-Oxoglutarate + Enzyme N6-(lipoyl)lysine => [Dihydrolipoyllysine-residue succinyltransferase] S-succinyldihydrolipoyllysine. 2-Oxoglutarate + Thiamin diphosphate <=> 3-Carboxy-1-hydroxypropyl-ThPP + CO2 (R00621, EC 1.2.4.2). Catalysed by 2-oxoglutarate dehydrogenase E1 component: sucA (ECIAI1_0699). Then: 3-Carboxy-1-hydroxypropyl-ThPP + Enzyme N6-(lipoyl)lysine <=> [Dihydrolipoyllysine-residue succinyltransferase] S-succinyldihydrolipoyllysine + Thiamin diphosphate (R03316, EC 1.2.4.2). Catalysed by 2-oxoglutarate dehydrogenase E1 component: sucA. Alternatively: 2-Oxoglutarate + Enzyme N6-(lipoyl)lysine <=> [Dihydrolipoyllysine-residue succinyltransferase] S-succinyldihydrolipoyllysine + CO2 (R01700, EC 1.2.4.2). Catalysed by 2-oxoglutarate dehydrogenase E1 component: sucA.
(5) [Dihydrolipoyllysine-residue succinyltransferase] S-succinyldihydrolipoyllysine => Succinyl-CoA + Enzyme N6-(dihydrolipoyl)lysine. Succinyl-CoA + Enzyme N6-(dihydrolipoyl)lysine <=> CoA + [Dihydrolipoyllysine-residue succinyltransferase] S-succinyldihydrolipoyllysine (R02570, EC 2.3.1.61). Catalysed by 2-oxoglutarate dehydrogenase E2 component (dihydrolipoamide succinyltransferase): sucB (ECIAI1_0700).
(6) Enzyme N6-(dihydrolipoyl)lysine => Enzyme N6-(lipoyl)lysine. Enzyme N6-(dihydrolipoyl)lysine + NAD+ <=> Enzyme N6-(lipoyl)lysine + NADH + H+ (R07618, EC 1.8.1.4). Catalysed by dihydrolipoyl dehydrogenase: lpd (ECIAI1_0114).
(7) Succinyl-CoA <=> Succinate. ATP + Succinate + CoA <=> ADP + Orthophosphate + Succinyl-CoA (R00405, EC 6.2.1.5). Catalysed by succinyl-CoA synthetase alpha subunit: sucD (ECIAI1_0702); succinyl-CoA synthetase beta subunit: sucC (ECIAI1_0701).
(8) Succinate <=> Fumarate. Quinone + Succinate <=> Hydroquinone + Fumarate (R02164, EC 1.3.5.1). Catalysed by succinate dehydrogenase flavoprotein subunit: sdhA (ECIAI1_0697); succinate dehydrogenase iron-sulfur subunit: sdhB (ECIAI1_0698); succinate dehydrogenase cytochrome b subunit: sdhC (ECIAI1_0695); succinate dehydrogenase membrane anchor subunit: sdhD (ECIAI1_0696); succinate dehydrogenase flavoprotein subunit: frdA (ECIAI1_4391); succinate dehydrogenase iron-sulfur subunit: frdB (ECIAI1_4390); succinate dehydrogenase subunit C: frdC (ECIAI1_4389); succinate dehydrogenase subunit D: frdD (ECIAI1_4388).
(9) Fumarate <=> (S)-Malate. (S)-Malate <=> Fumarate + H2O (R01082, EC 4.2.1.2). Catalysed by fumarate hydratase, class I: fumA (ECIAI1_1663), fumB (ECIAI1_4352); fumarate hydratase, class II: fumC (ECIAI1_1662).
(10) (S)-Malate => Oxaloacetate. (S)-Malate + NAD+ <=> Oxaloacetate + NADH + H+ (R00342, EC 1.1.1.37). Catalysed by malate dehydrogenase: mdh (ECIAI1_3378). Alternatively: (S)-Malate + Quinone <=> Oxaloacetate + Hydroquinone (R00361, EC 1.1.5.4). Catalysed by malate dehydrogenase (quinone): mqo (ECIAI1_2294).

## Methylcitrate cycle (module M00982, complete in this genome)
(1) Oxaloacetate + Propanoyl-CoA <=> 2-Methylcitrate. 2-Methylcitrate + CoA <=> Propanoyl-CoA + Oxaloacetate + H2O (R00931, EC 2.3.3.5). Catalysed by 2-methylcitrate synthase: prpC.
(2) 2-Methylcitrate => 2-Methyl-trans-aconitate. Reaction R11263. No gene is listed for this step.
(3) 2-Methyl-trans-aconitate => (Z)-But-2-ene-1,2,3-tricarboxylate. Reaction R11264. No gene is listed for this step.
Alternative to steps 2-3: 2-Methylcitrate => (Z)-But-2-ene-1,2,3-tricarboxylate. 2-Methylcitrate <=> (Z)-But-2-ene-1,2,3-tricarboxylate + H2O (R04424, EC 4.2.1.79). Catalysed by 2-methylcitrate dehydratase: prpD (ECIAI1_0335).
(4) (Z)-But-2-ene-1,2,3-tricarboxylate <=> (2S,3R)-3-Hydroxybutane-1,2,3-tricarboxylate. (2S,3R)-3-Hydroxybutane-1,2,3-tricarboxylate <=> (Z)-But-2-ene-1,2,3-tricarboxylate + H2O (R04425, EC 4.2.1.99). Catalysed by aconitate hydratase 2 / 2-methylisocitrate dehydratase: acnB; aconitate hydratase A / 2-methylisocitrate dehydratase: acnA.
(5) (2S,3R)-3-Hydroxybutane-1,2,3-tricarboxylate <=> Succinate. (2S,3R)-3-Hydroxybutane-1,2,3-tricarboxylate <=> Pyruvate + Succinate (R00409, EC 4.1.3.30). Catalysed by isocitrate/methylisocitrate lyase: aceA (ECIAI1_4235); methylisocitrate lyase: prpB (ECIAI1_0333).
(6) Succinate <=> Fumarate. Reaction R02164 (sdhA, sdhB, sdhC, sdhD, frdA, frdB, frdC, frdD), as in step 8 of module M00009.
(7) Fumarate <=> (S)-Malate. Reaction R01082 (fumA, fumB, fumC), as in step 9 of module M00009.
(8) (S)-Malate => Oxaloacetate. Reaction R00342 (mdh), as in step 10 of module M00009. Alternatively: Reaction R00361 (mqo), as in step 10 of module M00009.

## Glyoxylate cycle (module M00012, complete in this genome)
(1) Acetyl-CoA + Oxaloacetate <=> Citrate. Reaction R00351 (gltA, prpC), as in step 1 of module M00009.
(2) Citrate => cis-Aconitate. Reaction R01325 (ybhJ, acnA, acnB), as in step 2 of module M00009.
(3) cis-Aconitate => Isocitrate. Reaction R01900 (ybhJ, acnA, acnB), as in step 2 of module M00009.
(4) Isocitrate => Glyoxylate. Isocitrate <=> Succinate + Glyoxylate (R00479, EC 4.1.3.1). Catalysed by isocitrate/methylisocitrate lyase: aceA.
(5) Acetyl-CoA + Glyoxylate <=> (S)-Malate. (S)-Malate + CoA <=> Acetyl-CoA + H2O + Glyoxylate (R00472, EC 2.3.3.9). Catalysed by malate synthase: glcB (ECIAI1_3117), aceB (ECIAI1_4234).
(6) (S)-Malate <=> Oxaloacetate. Reaction R00342 (mdh), as in step 10 of module M00009.

## Entner-Doudoroff pathway, glucose-6P => glyceraldehyde-3P + pyruvate (module M00008, complete in this genome)
(1) beta-D-Glucose 6-phosphate => D-Glucono-1,5-lactone 6-phosphate. Reaction R02736 (zwf), as in step 1 of module M00004.
(2) D-Glucono-1,5-lactone 6-phosphate => 6-Phospho-D-gluconate. Reaction R02035 (pgl), as in step 2 of module M00004.
(3) 6-Phospho-D-gluconate => 2-Dehydro-3-deoxy-6-phospho-D-gluconate. 6-Phospho-D-gluconate <=> 2-Dehydro-3-deoxy-6-phospho-D-gluconate + H2O (R02036, EC 4.2.1.12). Catalysed by phosphogluconate dehydratase: edd (ECIAI1_1924).
(4) 2-Dehydro-3-deoxy-6-phospho-D-gluconate <=> D-Glyceraldehyde 3-phosphate + Pyruvate (R05605, EC 4.1.2.14). Catalysed by 2-dehydro-3-deoxyphosphogluconate aldolase / (4S)-4-hydroxy-2-oxoglutarate aldolase: eda (ECIAI1_1923).

## Glycine cleavage system (module M00621, complete in this genome)
(1) Glycine + Lipoylprotein <=> [Protein]-S8-aminomethyldihydrolipoyllysine + CO2 (R03425, EC 1.4.4.2). Catalysed by glycine cleavage system P protein (glycine dehydrogenase): gcvP (ECIAI1_3022).
(2) [Protein]-S8-aminomethyldihydrolipoyllysine + Tetrahydrofolate <=> Dihydrolipoylprotein + 5,10-Methylenetetrahydrofolate + Ammonia (R04125, EC 2.1.2.10). Catalysed by glycine cleavage system T protein (aminomethyltransferase): gcvT (ECIAI1_3024).
(3) Dihydrolipoylprotein => Lipoylprotein. Dihydrolipoylprotein + NAD+ <=> Lipoylprotein + NADH + H+ (R03815, EC 1.8.1.4). Catalysed by dihydrolipoyl dehydrogenase: lpd.
(4) From the substrate of step 2: Glycine + Tetrahydrofolate => Ammonia + 5,10-Methylenetetrahydrofolate. Glycine + Tetrahydrofolate + NAD+ <=> 5,10-Methylenetetrahydrofolate + Ammonia + CO2 + NADH + H+ (R01221, EC 1.4.1.27). Catalysed by glycine cleavage system P protein (glycine dehydrogenase): gcvP; dihydrolipoyl dehydrogenase: lpd; glycine cleavage system T protein (aminomethyltransferase): gcvT; glycine cleavage system H protein: gcvH (ECIAI1_3023).

## Serine biosynthesis, glycerate-3P => serine (module M00020, complete in this genome)
(1) 3-Phospho-D-glycerate => 3-Phosphonooxypyruvate. 3-Phospho-D-glycerate + NAD+ <=> 3-Phosphonooxypyruvate + NADH + H+ (R01513, EC 1.1.1.95). Catalysed by D-3-phosphoglycerate dehydrogenase / 2-oxoglutarate reductase: serA (ECIAI1_3032).
(2) 3-Phosphonooxypyruvate => O-Phospho-L-serine. O-Phospho-L-serine + 2-Oxoglutarate <=> 3-Phosphonooxypyruvate + L-Glutamate (R04173, EC 2.6.1.52). Catalysed by phosphoserine aminotransferase: serC (ECIAI1_0947).
(3) O-Phospho-L-serine => L-Serine. O-Phospho-L-serine + H2O <=> L-Serine + Orthophosphate (R00582, EC 3.1.3.3). Catalysed by phosphoserine phosphatase: serB (ECIAI1_4611).

## Pyruvate oxidation, pyruvate => acetyl-CoA (module M00307, complete in this genome)
(1) Pyruvate + Thiamin diphosphate => 2-(alpha-Hydroxyethyl)thiamine diphosphate. Pyruvate + Thiamin diphosphate <=> 2-(alpha-Hydroxyethyl)thiamine diphosphate + CO2 (R00014, EC 1.2.4.1). Catalysed by pyruvate dehydrogenase E1 component: aceE (ECIAI1_0112).
(2) 2-(alpha-Hydroxyethyl)thiamine diphosphate + Enzyme N6-(lipoyl)lysine <=> [Dihydrolipoyllysine-residue acetyltransferase] S-acetyldihydrolipoyllysine + Thiamin diphosphate (R03270, EC 1.2.4.1). Catalysed by pyruvate dehydrogenase E1 component: aceE.
(3) [Dihydrolipoyllysine-residue acetyltransferase] S-acetyldihydrolipoyllysine => Acetyl-CoA + Enzyme N6-(dihydrolipoyl)lysine. Acetyl-CoA + Enzyme N6-(dihydrolipoyl)lysine <=> CoA + [Dihydrolipoyllysine-residue acetyltransferase] S-acetyldihydrolipoyllysine (R02569, EC 2.3.1.12). Catalysed by pyruvate dehydrogenase E2 component (dihydrolipoyllysine-residue acetyltransferase): aceF (ECIAI1_0113).
Alternative to steps 1-3: Pyruvate => Acetyl-CoA. Pyruvate + CoA + NAD+ <=> Acetyl-CoA + CO2 + NADH + H+ (R00209, EC 1.2.1.104). Catalysed by pyruvate dehydrogenase E1 component: aceE; dihydrolipoyl dehydrogenase: lpd; pyruvate dehydrogenase E2 component (dihydrolipoyllysine-residue acetyltransferase): aceF. Alternatively: 2 Reduced ferredoxin + Acetyl-CoA + CO2 + 2 H+ <=> 2 Oxidized ferredoxin + Pyruvate + CoA (R01196, EC 1.2.7.1). Catalysed by pyruvate-ferredoxin/flavodoxin oxidoreductase: ydbK (ECIAI1_1377). Alternatively: Pyruvate + CoA + Oxidized flavodoxin <=> Acetyl-CoA + CO2 + Reduced flavodoxin (R10866, EC 1.2.8.1). Catalysed by pyruvate-ferredoxin/flavodoxin oxidoreductase: ydbK.
(4) Enzyme N6-(dihydrolipoyl)lysine => Enzyme N6-(lipoyl)lysine. Reaction R07618 (lpd), as in step 6 of module M00009.

## Cysteine biosynthesis, serine => cysteine (module M00021, complete in this genome)
(1) L-Serine => O-Acetyl-L-serine. L-Serine + Acetyl-CoA <=> O-Acetyl-L-serine + CoA (R00586, EC 2.3.1.30). Catalysed by serine O-acetyltransferase: cysE (ECIAI1_3780).
(2) O-Acetyl-L-serine + Hydrogen sulfide => L-Cysteine. O-Acetyl-L-serine + Hydrogen sulfide <=> L-Cysteine + Acetate (R00897, EC 2.5.1.47). Catalysed by cysteine synthase: cysK (ECIAI1_2472).

## Phosphate acetyltransferase-acetate kinase pathway, acetyl-CoA => acetate (module M00579, complete in this genome)
(1) Acetyl-CoA <=> Acetyl phosphate. Acetyl-CoA + Orthophosphate <=> CoA + Acetyl phosphate (R00230, EC 2.3.1.8). Catalysed by phosphate acetyltransferase: pta (ECIAI1_2372).
(2) Acetyl phosphate <=> Acetate. ATP + Acetate <=> ADP + Acetyl phosphate (R00315, EC 2.7.2.1). Catalysed by acetate kinase: ackA (ECIAI1_2371).

## Reductive pentose phosphate cycle (Calvin cycle) (module M00165, partly present)
(1) CO2 + D-Ribulose 1,5-bisphosphate => 3-Phospho-D-glycerate. Reaction R00024. No gene is listed for this step.
(2) 3-Phospho-D-glycerate <=> 3-Phospho-D-glyceroyl phosphate. Reaction R01512 (pgk), as in step 7 of module M00001.
(3) 3-Phospho-D-glyceroyl phosphate <=> D-Glyceraldehyde 3-phosphate. Reaction R01061 (gapC, gapA), as in step 6 of module M00001.
(4) D-Glyceraldehyde 3-phosphate <=> Glycerone phosphate. Reaction R01015 (tpiA), as in step 5 of module M00001.
(5) D-Glyceraldehyde 3-phosphate + Glycerone phosphate <=> D-Fructose 1,6-bisphosphate. Reaction R01068 (fbaA, fbaB), as in step 4 of module M00001.
(6) D-Fructose 1,6-bisphosphate => D-Fructose 6-phosphate. D-Fructose 1,6-bisphosphate + H2O <=> D-Fructose 6-phosphate + Orthophosphate (R00762, EC 3.1.3.11). Catalysed by fructose-1,6-bisphosphatase II: yggF (ECIAI1_3055), glpX (ECIAI1_4130); fructose-1,6-bisphosphatase I: fbp (ECIAI1_4464).
(7) D-Fructose 6-phosphate + D-Glyceraldehyde 3-phosphate <=> D-Erythrose 4-phosphate + D-Xylulose 5-phosphate. Reaction R01067 (tktB, tktA), as in step 8 of module M00004.
(8) D-Erythrose 4-phosphate + Glycerone phosphate => Sedoheptulose 1,7-bisphosphate. Sedoheptulose 1,7-bisphosphate <=> Glycerone phosphate + D-Erythrose 4-phosphate (R01829, EC 4.1.2.13). Catalysed by fructose-bisphosphate aldolase, class II: fbaA; fructose-bisphosphate aldolase, class I: fbaB.
(9) From the product of step 7: D-Erythrose 4-phosphate + D-Fructose 6-phosphate <=> Sedoheptulose 7-phosphate + D-Glyceraldehyde 3-phosphate. Reaction R08575 (talB, talA), as in step 7 of module M00004.
(10) From the product of step 8: Sedoheptulose 1,7-bisphosphate => Sedoheptulose 7-phosphate. Reaction R01845. No gene is listed for this step.
(11) Sedoheptulose 7-phosphate + D-Glyceraldehyde 3-phosphate <=> D-Ribose 5-phosphate + D-Xylulose 5-phosphate. Reaction R01641 (tktB, tktA), as in step 6 of module M00004.
(12) D-Ribose 5-phosphate <=> D-Ribulose 5-phosphate. Reaction R01056 (rpiA, ECIAI1_4320), as in step 5 of module M00004.
(13) From the product of step 11: D-Xylulose 5-phosphate <=> D-Ribulose 5-phosphate. Reaction R01529 (rpe), as in step 4 of module M00004.
(14) D-Ribulose 5-phosphate => D-Ribulose 1,5-bisphosphate. ATP + D-Ribulose 5-phosphate <=> ADP + D-Ribulose 1,5-bisphosphate (R01523, EC 2.7.1.19). Catalysed by phosphoribulokinase: prkB (ECIAI1_3493).

## Reductive citrate cycle (Arnon-Buchanan cycle) (module M00173, partly present)
(1) Acetyl-CoA <=> Pyruvate. Reaction R01196 (ydbK), as in the alternative to steps 1-3 of module M00307. Alternatively: Reaction R10866 (ydbK), as in the alternative to steps 1-3 of module M00307.
(2) Pyruvate => Phosphoenolpyruvate. ATP + Pyruvate + H2O <=> AMP + Phosphoenolpyruvate + Orthophosphate (R00199, EC 2.7.9.2). Catalysed by pyruvate, water dikinase: pps (ECIAI1_1756).
(3) Phosphoenolpyruvate => Oxaloacetate. Orthophosphate + Oxaloacetate <=> H2O + Phosphoenolpyruvate + CO2 (R00345, EC 4.1.1.31). Catalysed by phosphoenolpyruvate carboxylase: ppc (ECIAI1_4164).
(4) Oxaloacetate <=> (S)-Malate. Reaction R00342 (mdh), as in step 10 of module M00009.
(5) (S)-Malate <=> Fumarate. Reaction R01082 (fumA, fumB, fumC), as in step 9 of module M00009.
(6) Fumarate <=> Succinate. Reaction R02164 (sdhA, sdhB, sdhC, sdhD, frdA, frdB, frdC, frdD), as in step 8 of module M00009.
(7) Succinate <=> Succinyl-CoA. Reaction R00405 (sucD, sucC), as in step 7 of module M00009.
(8) Succinyl-CoA <=> 2-Oxoglutarate. Reaction R01197. No gene is listed for this step.
(9) 2-Oxoglutarate <=> Isocitrate. Reaction R00267 (icd), as in step 3 of module M00009.
(10) Isocitrate => cis-Aconitate. Reaction R01900 (ybhJ, acnA, acnB), as in step 2 of module M00009.
(11) cis-Aconitate => Citrate. Reaction R01325 (ybhJ, acnA, acnB), as in step 2 of module M00009.
(12) Citrate => (3S)-Citryl-CoA. Reaction R01322. No gene is listed for this step.
(13) (3S)-Citryl-CoA => Oxaloacetate + Acetyl-CoA. Reaction R00354. No gene is listed for this step.

## Further reactions
Acetyl-CoA => Malonyl-CoA. ATP + Acetyl-CoA + HCO3- <=> ADP + Orthophosphate + Malonyl-CoA (R00742, EC 6.4.1.2). Catalysed by acetyl-CoA carboxylase, biotin carboxylase subunit: accC (ECIAI1_3399); acetyl-CoA carboxylase carboxyl transferase subunit alpha: accA (ECIAI1_0185); acetyl-CoA carboxylase carboxyl transferase subunit beta: accD (ECIAI1_2393); acetyl-CoA carboxylase biotin carboxyl carrier protein: accB (ECIAI1_3398).
3-Hydroxypropionyl-CoA => Propenoyl-CoA. 3-Hydroxypropionyl-CoA <=> Propenoyl-CoA + H2O (R03045, EC 4.2.1.17). Catalysed by 3-hydroxyacyl-CoA dehydrogenase / enoyl-CoA hydratase / 3-hydroxybutyryl-CoA epimerase: yfcX (ECIAI1_2418); 3-hydroxyacyl-CoA dehydrogenase / enoyl-CoA hydratase / 3-hydroxybutyryl-CoA epimerase / enoyl-CoA isomerase: fadB (ECIAI1_4039).
(R)-Methylmalonyl-CoA <=> Succinyl-CoA (R00833, EC 5.4.99.2). Catalysed by methylmalonyl-CoA mutase: yliK (ECIAI1_3037).
Crotonoyl-CoA <=> (S)-3-Hydroxybutanoyl-CoA. (S)-3-Hydroxybutanoyl-CoA <=> Crotonoyl-CoA + H2O (R03026, EC 4.2.1.17). Catalysed by 3-hydroxyacyl-CoA dehydrogenase / enoyl-CoA hydratase / 3-hydroxybutyryl-CoA epimerase: yfcX; 3-hydroxyacyl-CoA dehydrogenase / enoyl-CoA hydratase / 3-hydroxybutyryl-CoA epimerase / enoyl-CoA isomerase: fadB.
(S)-3-Hydroxybutanoyl-CoA <=> Acetoacetyl-CoA. (S)-3-Hydroxybutanoyl-CoA + NAD+ <=> Acetoacetyl-CoA + NADH + H+ (R01975, EC 1.1.1.35). Catalysed by 3-hydroxyacyl-CoA dehydrogenase / enoyl-CoA hydratase / 3-hydroxybutyryl-CoA epimerase: yfcX; 3-hydroxyacyl-CoA dehydrogenase / enoyl-CoA hydratase / 3-hydroxybutyryl-CoA epimerase / enoyl-CoA isomerase: fadB.
Acetoacetyl-CoA <=> Acetyl-CoA. 2 Acetyl-CoA <=> CoA + Acetoacetyl-CoA (R00238, EC 2.3.1.9). Catalysed by acetyl-CoA C-acetyltransferase: ECIAI1_1489, yqeF (ECIAI1_2954).
Hydrogen peroxide => Oxygen. 2 Hydrogen peroxide <=> Oxygen + 2 H2O (R00009, EC 1.11.1.6). Catalysed by catalase: katE (ECIAI1_1792).
Glycine => L-Serine. 5,10-Methylenetetrahydrofolate + Glycine + H2O <=> Tetrahydrofolate + L-Serine (R00945, EC 2.1.2.1). Catalysed by glycine hydroxymethyltransferase: glyA (ECIAI1_2604).
(S)-Malate <=> Pyruvate. (S)-Malate + NAD+ <=> Pyruvate + CO2 + NADH + H+ (R00214, EC 1.1.1.38). Catalysed by malate dehydrogenase (oxaloacetate-decarboxylating): sfcA (ECIAI1_1483).
Acetate => Acetyl-CoA. ATP + Acetate + CoA <=> AMP + Diphosphate + Acetyl-CoA (R00235, EC 6.2.1.1). Catalysed by acetyl-CoA synthetase: acs (ECIAI1_4302).
CO2 => Formate. CO2 + Hydrogen <=> Formate (R12754, EC 1.17.98.5). Catalysed by formate dehydrogenase (hydrogenase) / hydrogen-dependent carbon dioxide reductase: fdhF (ECIAI1_4313).
10-Formyltetrahydrofolate => 5,10-Methenyltetrahydrofolate. 5,10-Methenyltetrahydrofolate + H2O <=> 10-Formyltetrahydrofolate + H+ (R01655, EC 3.5.4.9). Catalysed by methylenetetrahydrofolate dehydrogenase (NADP+) / methenyltetrahydrofolate cyclohydrolase: folD (ECIAI1_0531).
5,10-Methenyltetrahydrofolate => 5,10-Methylenetetrahydrofolate. 5,10-Methylenetetrahydrofolate + NADP+ <=> 5,10-Methenyltetrahydrofolate + NADPH (R01220, EC 1.5.1.5). Catalysed by methylenetetrahydrofolate dehydrogenase (NADP+) / methenyltetrahydrofolate cyclohydrolase: folD.
5,10-Methylenetetrahydrofolate => 5-Methyltetrahydrofolate. 5-Methyltetrahydrofolate + NAD+ <=> 5,10-Methylenetetrahydrofolate + NADH + H+ (R07168, EC 1.5.1.54). Catalysed by methylenetetrahydrofolate reductase (NADH): metF (ECIAI1_4150).
2-Dehydro-3-deoxy-D-gluconate => 2-Dehydro-3-deoxy-6-phospho-D-gluconate. ATP + 2-Dehydro-3-deoxy-D-gluconate <=> ADP + 2-Dehydro-3-deoxy-6-phospho-D-gluconate (R01541, EC 2.7.1.45). Catalysed by 2-dehydro-3-deoxygluconokinase: kdgK (ECIAI1_3677).
Oxaloacetate => Phosphoenolpyruvate. ATP + Oxaloacetate <=> ADP + Phosphoenolpyruvate + CO2 (R00341, EC 4.1.1.49). Catalysed by phosphoenolpyruvate carboxykinase (ATP): pck (ECIAI1_3544).
(S)-Malate <=> Pyruvate + CO2. (S)-Malate + NADP+ <=> Pyruvate + CO2 + NADPH + H+ (R00216, EC 1.1.1.40). Catalysed by malate dehydrogenase (oxaloacetate-decarboxylating)(NADP+): maeB (ECIAI1_2511).
D-Ribose 5-phosphate <=> 5-Phospho-alpha-D-ribose 1-diphosphate. ATP + D-Ribose 5-phosphate <=> AMP + 5-Phospho-alpha-D-ribose 1-diphosphate (R01049, EC 2.7.6.1). Catalysed by ribose-phosphate pyrophosphokinase: prsA (ECIAI1_1228).
Succinate semialdehyde <=> 4-Hydroxybutanoic acid. 4-Hydroxybutanoic acid + NAD+ <=> Succinate semialdehyde + NADH + H+ (R01644, EC 1.1.1.61). Catalysed by 4-hydroxybutyrate dehydrogenase / sulfolactaldehyde 3-reductase: yihU (ECIAI1_4082).
(S)-3-Hydroxybutanoyl-CoA <=> Acetoacetyl-CoA. (S)-3-Hydroxybutanoyl-CoA + NADP+ <=> Acetoacetyl-CoA + NADPH + H+ (R01976, EC 1.1.1.157). Catalysed by 3-hydroxybutyryl-CoA dehydrogenase: paaH (ECIAI1_1395), ECIAI1_1488.
2-Oxoglutarate => Succinyl-CoA. 2-Oxoglutarate + CoA + NAD+ <=> Succinyl-CoA + CO2 + NADH + H+ (R08549, EC 1.2.1.105). Catalysed by 2-oxoglutarate dehydrogenase E1 component: sucA; dihydrolipoyl dehydrogenase: lpd; 2-oxoglutarate dehydrogenase E2 component (dihydrolipoamide succinyltransferase): sucB.
alpha-D-Glucose 6-phosphate <=> beta-D-Fructose 6-phosphate (R02740, EC 5.3.1.9). Catalysed by glucose-6-phosphate isomerase: pgi.
L-Serine => Ammonia + Pyruvate. L-Serine <=> Pyruvate + Ammonia (R00220, EC 4.3.1.17, 4.3.1.19). Catalysed by L-serine dehydratase: sdaA (ECIAI1_1883), sdaB (ECIAI1_2907), tdcG (ECIAI1_3261); threonine dehydratase: tdcB (ECIAI1_3266), ilvA (ECIAI1_3959).
Ammonia => Carbamoyl phosphate. ATP + Ammonia + HCO3- <=> ADP + Carbamoyl phosphate + H2O (R00150, EC 2.7.2.2). Catalysed by carbamate kinase: yahI (ECIAI1_0320), ybcF (ECIAI1_0523), yqeA (ECIAI1_2994).
Formate => CO2. Formate + NAD+ <=> H+ + CO2 + NADH (R00519, EC 1.17.1.9). Catalysed by formate dehydrogenase major subunit: fdoG (ECIAI1_4098); formate dehydrogenase iron-sulfur subunit: fdoH (ECIAI1_4097); formate dehydrogenase subunit gamma: fdoI (ECIAI1_4096).
D-Gluconic acid => 6-Phospho-D-gluconate. ATP + D-Gluconic acid <=> ADP + 6-Phospho-D-gluconate (R01737, EC 2.7.1.12). Catalysed by gluconokinase: gntK (ECIAI1_3582).
Formaldehyde => Formate. S-Formylglutathione + H2O <=> Formate + Glutathione (R00527, EC 3.1.2.12). Catalysed by S-formylglutathione hydrolase: frmB (ECIAI1_0356), frmC (ECIAI1_2233).
Formaldehyde => Formate. S-(Hydroxymethyl)glutathione + NAD+ <=> S-Formylglutathione + NADH + H+ (R06983, EC 1.1.1.284). Catalysed by S-(hydroxymethyl)glutathione dehydrogenase / alcohol dehydrogenase: frmA (ECIAI1_0357).

## Modules complete in this genome
Serine biosynthesis, glycerate-3P => serine (M00020)
Cysteine biosynthesis, serine => cysteine (M00021)
Citrate cycle, first carbon oxidation, oxaloacetate => 2-oxoglutarate (M00010)
Citrate cycle, second carbon oxidation, 2-oxoglutarate => oxaloacetate (M00011)
Glyoxylate cycle (M00012)
Glycolysis, core module involving three-carbon compounds (M00002)
Pentose phosphate pathway (Pentose phosphate cycle) (M00004)
PRPP biosynthesis, ribose-5P => PRPP (M00005)
Pentose phosphate pathway, oxidative phase, glucose-6P => ribulose-5P (M00006)
Glycolysis (Embden-Meyerhof pathway), glucose => pyruvate (M00001)
Pentose phosphate pathway, non-oxidative phase, fructose-6P => ribose-5P (M00007)
Entner-Doudoroff pathway, glucose-6P => glyceraldehyde-3P + pyruvate (M00008)
Citrate cycle (TCA cycle, Krebs cycle) (M00009)
Glycine cleavage system (M00621)
Phosphate acetyltransferase-acetate kinase pathway, acetyl-CoA => acetate (M00579)
CAM (Crassulacean acid metabolism), dark (M00168)
Pyruvate oxidation, pyruvate => acetyl-CoA (M00307)
Methylcitrate cycle (M00982)
